EMBL GEMs Staphylococcus lugdunensis HKU09 01: Methionine Metabolism
Organism: Staphylococcus lugdunensis HKU09 01
18 reactions and 14 genes.
The model file names no subsystems; reactions are grouped by the subsystem or pathway that their identifiers have in BiGG, VMH, KEGG or MetaCyc, so a group may be only a fragment of its pathway.

1. Homoserine O trans acetylase (HSERTA), EC 2.3.1.31
   Acetyl-CoA + L-Homoserine ⇌ Coenzyme A + O Acetyl L homoserine  (cytosol)
   Genes: WP_002478657.1 or WP_002479196.1

2. O acetylhomoserine  thiol  lyase (AHSERL2), EC 2.5.1.49
   Hydrogen sulfide + O Acetyl L homoserine → Acetate + H+ + L-Homocysteine  (cytosol)
   Genes: WP_002478657.1

3. Homocysteine S-methyltransferase (HCYSMT), EC 2.1.1.10
   S-Adenosyl-L-methionine + L-Homocysteine → S-Adenosyl-L-homocysteine + H+ + L-Methionine  (cytosol)
   Genes: WP_012991035.1

4. S-adenosylhomocysteine nucleosidase (AHCYSNS), EC 3.2.2.9
   S-Adenosyl-L-homocysteine + H2O → Adenine + S-Ribosyl-L-homocysteine  (cytosol)
   Genes: WP_002458960.1

5. S-ribosylhomocysteine cleavage enzyme (RHCCE), EC 4.4.1.21
   S-Ribosyl-L-homocysteine → 4,5-dihydroxy-2,3-pentanedione + L-Homocysteine  (cytosol)
   Genes: AL499_RS10930

6. 4,5-dihydroxy-2,3-pentanedione cyclization (spontaneous) (DHPTDCs)
   4,5-dihydroxy-2,3-pentanedione → H2O + 4-hydroxy-5-methyl-3(2H)-furanone  (cytosol)
   Genes: none (spontaneous)

7. Methionine synthase (METS), EC 2.1.1.13
   5-Methyltetrahydrofolate + L-Homocysteine → H+ + L-Methionine + 5,6,7,8-Tetrahydrofolate  (cytosol)
   Genes: metE and WP_012991035.1

8. Methionine adenosyltransferase (METAT), EC 2.5.1.6
   ATP + H2O + L-Methionine → S-Adenosyl-L-methionine + Phosphate + Diphosphate  (cytosol)
   Genes: metK

9. Cytosine 5 methyltransferase (CYTOM), EC 2.1.1.37
   S-Adenosyl-L-methionine + Cytosine ⇌ S-Adenosyl-L-homocysteine + H+ + 5-Methylcytosine  (cytosol)

10. Methionine oxidation (spontaneous) (METOX1s)
   Hydrogen peroxide + L-Methionine → H2O + L-Methionine Sulfoxide  (cytosol)
   Genes: none (spontaneous)

11. L-methionine-S-oxide reductase (METSOXR1), EC 1.8.4.14
   L-Methionine Sulfoxide + Reduced thioredoxin → H2O + L-Methionine + Oxidized thioredoxin  (cytosol)
   Genes: msrB or WP_002479092.1 or (trxA and WP_002479092.1)

12. Methionine oxidation 2 (spontaneous) (METOX2s)
   Hydrogen peroxide + L-Methionine → H2O + L-methionine-R-sulfoxide  (cytosol)
   Genes: none (spontaneous)

13. L-methionine-R-sulfoxide reductase (METSOXR2), EC 1.8.4.14
   L-methionine-R-sulfoxide + Reduced thioredoxin → H2O + L-Methionine + Oxidized thioredoxin  (cytosol)
   Genes: msrB

14. Homoserine O-succinyltransferase (HSST), EC 2.3.1.46
   L-Homoserine + Succinyl-CoA → Coenzyme A + O-Succinyl-L-homoserine  (cytosol)

15. O-succinylhomoserine lyase (L-cysteine) (SHSL1), EC 2.5.1.48
   L-Cysteine + O-Succinyl-L-homoserine → L-Cystathionine + H+ + Succinate  (cytosol)
   Genes: WP_002478657.1 or AL499_RS06555

16. Cystathionine b-lyase (CYSTL), EC 4.4.1.8
   L-Cystathionine + H2O → L-Homocysteine + Ammonium + Pyruvate  (cytosol)
   Genes: metC or WP_002479040.1

17. O-succinylhomoserine lyase (H2S) (SHSL2r), EC 2.5.1.48
   Hydrogen sulfide + O-Succinyl-L-homoserine → H+ + L-Homocysteine + Succinate  (cytosol)
   Genes: WP_002478657.1

18. O succinylhomoserine lyase  elimination   reversible (SHSL4r), EC 4.2.99.9
   H2O + O-Succinyl-L-homoserine → 2-Oxobutanoate + H+ + Ammonium + Succinate  (cytosol)
   Genes: WP_002479265.1

Genes: WP_002458960.1, WP_002478657.1, metC, WP_002479040.1, WP_012991035.1, WP_002479196.1, metK, metE, msrB, WP_002479092.1, trxA, AL499_RS10930, AL499_RS06555, WP_002479265.1